# Cardiolipin Biosynthesis CL(18:1(11Z)/16:0/22:5(4Z,7Z,10Z,13Z,16Z)/18:1(11Z)) (SMP0069903, PW070917)

Organism: Mus musculus
Category: Metabolite Pathway / Metabolic
Propagated by homology from SMP0028445

## Description
Cardiolipin (CL) is an important component of the inner mitochondrial membrane where it constitutes about 20% of the total lipid composition. It is essential for the optimal function of numerous enzymes that are involved in mitochondrial energy metabolism (Wikipedia). Cardiolipin biosynthesis occurs mainly in the mitochondria, but there also exists an alternative synthesis route for CDP-diacylglycerol that takes place in the endoplasmic reticulum. This second route may supplement this pathway. All membrane-localized enzymes are coloured dark green in the image. First, dihydroxyacetone phosphate (or glycerone phosphate) from glycolysis is used by the cytosolic enzyme glycerol-3-phosphate dehydrogenase [NAD(+)] to synthesize sn-glycerol 3-phosphate. Second, the mitochondrial outer membrane enzyme glycerol-3-phosphate acyltransferase esterifies an acyl-group to the sn-1 position of sn-glycerol 3-phosphate to form 1-acyl-sn-glycerol 3-phosphate (lysophosphatidic acid or LPA). Third, the enzyme 1-acyl-sn-glycerol-3-phosphate acyltransferase converts LPA into phosphatidic acid (PA or 1,2-diacyl-sn-glycerol 3-phosphate) by esterifying an acyl-group to the sn-2 position of the glycerol backbone. PA is then transferred to the inner mitochondrial membrane to continue cardiolipin synthesis. Fourth, magnesium-dependent phosphatidate cytidylyltransferase catalyzes the conversion of PA into CDP-diacylglycerol. Fifth, CDP-diacylglycerol--glycerol-3-phosphate 3-phosphatidyltransferase synthesizes phosphatidylglycerophosphate (PGP). Sixth, phosphatidylglycerophosphatase and protein-tyrosine phosphatase dephosphorylates PGP to form phosphatidylglycerol (PG). Last, cardiolipin synthase catalyzes the synthesis of cardiolipin by transferring a phosphatidyl group from a second CDP-diacylglycerol to PG. It requires a divalent metal cation cofactor.

## Reactions
1. NADH + Dihydroxyacetone phosphate + Hydrogen Ion => NAD + Glycerol 3-phosphate; catalyst: Glycerol-3-phosphate dehydrogenase [NAD(+)], cytoplasmic (Gpd1)
2. Glycerol 3-phosphate + cis-Vaccenoyl-CoA => Coenzyme A + LPA(18:1(11Z)/0:0); catalyst: Glycerol-3-phosphate acyltransferase 1, mitochondrial (Gpam)
3. Palmityl-CoA + LPA(18:1(11Z)/0:0) => Coenzyme A + PA(18:1(11Z)/16:0); catalyst: 1-acyl-sn-glycerol-3-phosphate acyltransferase epsilon (Agpat5)
4. Transport: PA(18:1(11Z)/16:0) [Mitochondrial Outer Membrane] => PA(18:1(11Z)/16:0) [Mitochondrial Inner Membrane]
5. Cytidine triphosphate + PA(18:1(11Z)/16:0) => CDP-DG(18:1(11Z)/16:0) + Pyrophosphate; catalyst: Phosphatidate cytidylyltransferase 2 (Cds2); EC 2.7.7.41
6. CDP-DG(18:1(11Z)/16:0) + Glycerol 3-phosphate => Cytidine monophosphate + PGP(18:1(11Z)/16:0); catalyst: CDP-diacylglycerol--glycerol-3-phosphate 3-phosphatidyltransferase, mitochondrial (Pgs1); EC 2.7.8.5
7. Water + PGP(18:1(11Z)/16:0) => PG(18:1(11Z)/16:0) + Phosphate; catalyst: Phosphatidylglycerophosphatase and protein-tyrosine phosphatase 1 (Ptpmt1)
8. PG(18:1(11Z)/16:0) + CDP-DG(22:5(4Z,7Z,10Z,13Z,16Z)/18:1(11Z)) => CL(18:1(11Z)/16:0/22:5(4Z,7Z,10Z,13Z,16Z)/18:1(11Z)) + Cytidine monophosphate; catalyst: Cardiolipin synthase (CMP-forming) (Crls1)

## Linked pathways
Glycolysis via Dihydroxyacetone phosphate

## Proteins
Glycerol-3-phosphate acyltransferase 1, mitochondrial (Gpam, Q61586); Phosphatidylglycerophosphatase and protein-tyrosine phosphatase 1 (Ptpmt1, Q66GT5); CDP-diacylglycerol--glycerol-3-phosphate 3-phosphatidyltransferase, mitochondrial (Pgs1, Q8BHF7); Phosphatidate cytidylyltransferase 2 (Cds2, Q99L43); 1-acyl-sn-glycerol-3-phosphate acyltransferase epsilon (Agpat5, Q9D1E8); Cardiolipin synthase (CMP-forming) (Crls1, Q80ZM8); Glycerol-3-phosphate dehydrogenase [NAD(+)], cytoplasmic (Gpd1, P13707)

## Metabolites
CDP-DG(18:1(11Z)/16:0); CDP-DG(22:5(4Z,7Z,10Z,13Z,16Z)/18:1(11Z)); CL(18:1(11Z)/16:0/22:5(4Z,7Z,10Z,13Z,16Z)/18:1(11Z)); Coenzyme A; Cytidine monophosphate; Cytidine triphosphate; Dihydroxyacetone phosphate; Glycerol 3-phosphate; Hydrogen Ion; LPA(18:1(11Z)/0:0); NAD; NADH; PA(18:1(11Z)/16:0); PG(18:1(11Z)/16:0); PGP(18:1(11Z)/16:0); Palmityl-CoA; Phosphate; Pyrophosphate; Water; cis-Vaccenoyl-CoA

## References
PMID 22409430